KBase model GCF_001050475.1: Inorganic Ion Transport and Metabolism
Organism: Companilactobacillus ginsenosidimutans
7 reactions and 16 genes.
The model file names no subsystems; reactions are grouped by the subsystem or pathway that their identifiers have in BiGG, VMH, KEGG or MetaCyc, so a group may be only a fragment of its pathway.

1. nitrite transport in via proton symport, reversible (rxn05625_c0)
   H+ [extracellular space] + Nitrite [extracellular space] <=> H+ [cytosol] + Nitrite [cytosol]
   Genes: ABM34_RS10060

2. Cadmium-translocating P-type ATPase (rxn05516_c0), EC 3.6.3.3, 3.6.3.46, 3.A.3.-.-
   H2O [cytosol] + ATP [cytosol] + Cd2+ [cytosol] => ADP [cytosol] + Phosphate [cytosol] + H+ [cytosol] + Cd2+ [extracellular space]
   Genes: ABM34_RS04135 and ABM34_RS11875 and ABM34_RS09145

3. phosphate-transporting ATPase (rxn05145_c0), EC 3.6.3.27, 3.A.1.7.-, 7.3.2.1
   H2O [cytosol] + ATP [cytosol] + Phosphate [extracellular space] <=> ADP [cytosol] + 2 Phosphate [cytosol] + H+ [cytosol]
   Genes: ABM34_RS12145 and ABM34_RS12155 and ABM34_RS12140 and ABM34_RS12135 and ABM34_RS08225 and ABM34_RS08220 and ABM34_RS08215 and ABM34_RS12150 and ABM34_RS08210

4. zinc transport via ABC system (rxn05150_c0), EC 3.A.1.15.-, 7.2.2.s
   H2O [cytosol] + ATP [cytosol] + Zn2+ [extracellular space] => ADP [cytosol] + Phosphate [cytosol] + Zn2+ [cytosol] + H+ [cytosol]
   Genes: ABM34_RS06895 and ABM34_RS09690 and ABM34_RS09685

5. ATP phosphohydrolase (ferric-ion-transporting) (rxn05195_c0), EC 3.6.3.30, 7.2.2.e
   H2O [cytosol] + ATP [cytosol] + fe3 [extracellular space] => ADP [cytosol] + Phosphate [cytosol] + H+ [cytosol] + fe3 [cytosol]

6. Mercury (Hg+2) ABC transporter (rxn10343_c0)
   H2O [cytosol] + ATP [cytosol] + Hg2+ [cytosol] => ADP [cytosol] + Phosphate [cytosol] + H+ [cytosol] + Hg2+ [extracellular space]
   Genes: ABM34_RS04135 and ABM34_RS11875 and ABM34_RS09145

7. Hydrogen sulfide oxidation (rxn08688_c0)
   Sulfate + H+ => 2 O2 + H2S  (cytosol)